Holdemania_0 (cgj-tang/MAMBO_MCMC_run): Glycolysis / Gluconeogenesis
Organism: an organism or community that the file does not name
16 reactions and 32 genes.
The model file names no subsystems; reactions are grouped by the subsystem or pathway that their identifiers have in BiGG, VMH, KEGG or MetaCyc, so a group may be only a fragment of its pathway.

1. 2-Phospho-D-glycerate hydro-lyase (rxn00459_c0), EC 4.2.1.11
   2-Phospho-D-glycerate <=> H2O + Phosphoenolpyruvate  (cytosol_0)
   Genes: kb|g.2177.peg.1758

2. ATP:pyruvate O2-phosphotransferase (rxn00148_c0), EC 2.7.1.40
   ATP + Pyruvate <=> ADP + Phosphoenolpyruvate  (cytosol_0)
   Genes: kb|g.2177.peg.91

3. Arbutin 6-phosphate glucohydrolase (rxn03481_c0), EC 3.2.1.86
   H2O + Arbutin-6P => Quinol + beta-D-Glucose 6-phosphate  (cytosol_0)
   Genes: (kb|g.2177.peg.3416) or (kb|g.2177.peg.501) or (kb|g.2177.peg.3499) or (kb|g.2177.peg.3054) or (kb|g.2177.peg.2627) or (kb|g.2177.peg.1943) or (kb|g.2177.peg.2394) or (kb|g.2177.peg.415) or (kb|g.2177.peg.654) or (kb|g.2177.peg.3383) or (kb|g.2177.peg.1829) or (kb|g.2177.peg.2512) or (kb|g.2177.peg.2562) or (kb|g.2177.peg.1697) or (kb|g.2177.peg.1669) or (kb|g.2177.peg.1123) or (kb|g.2177.peg.2696)

4. beta-D-Glucose 6-phosphate ketol-isomerase (rxn02380_c0), EC 5.3.1.9
   beta-D-Glucose 6-phosphate <=> D-fructose-6-phosphate  (cytosol_0)
   Genes: kb|g.2177.peg.410

5. ATP:D-glucose 6-phosphotransferase (rxn01169_c0), EC 2.7.1.1, 2.7.1.2
   ATP + beta-D-Glucose <=> ADP + beta-D-Glucose 6-phosphate  (cytosol_0)
   Genes: kb|g.2177.peg.939

6. alpha-D-Glucose 6-phosphate ketol-isomerase (rxn01977_c0), EC 5.1.3.15, 5.3.1.9
   D-glucose-6-phosphate <=> beta-D-Glucose 6-phosphate  (cytosol_0)
   Genes: kb|g.2177.peg.410

7. alpha-D-Glucose 1-phosphate 1,6-phosphomutase (rxn00704_c0), EC 5.4.2.2, 5.4.2.5
   Glucose-1-phosphate <=> D-glucose-6-phosphate  (cytosol_0)
   Genes: kb|g.2177.peg.1970

8. alpha-D-Glucose 1-epimerase (rxn01171_c0), EC 5.1.3.3
   D-Glucose <=> beta-D-Glucose  (cytosol_0)
   Genes: kb|g.2177.peg.1602

9. (S)-Lactate:NAD+ oxidoreductase (rxn00499_c0), EC 1.1.1.27
   NAD + L-Lactate <=> NADH + Pyruvate + H+  (cytosol_0)
   Genes: (kb|g.2177.peg.2453) or (kb|g.2177.peg.2001)

10. pyruvate:thiamin diphosphate acetaldehydetransferase (rxn00011_c0), EC 1.2.4.1, 2.2.1.6, 4.1.1.1
   Pyruvate + TPP + H+ => CO2 + 2-Hydroxyethyl-ThPP  (cytosol_0)
   Genes: (kb|g.2177.peg.1625) and unknown gene

11. D-Glyceraldehyde-3-phosphate:NAD+ oxidoreductase(phosphorylating) (rxn00781_c0), EC 1.2.1.12, 1.2.1.59
   NAD + Phosphate + Glyceraldehyde3-phosphate <=> NADH + 1,3-Bisphospho-D-glycerate  (cytosol_0)
   Genes: kb|g.2177.peg.821

12. ATP:3-phospho-D-glycerate 1-phosphotransferase (rxn01100_c0), EC 2.7.2.3
   ATP + H+ + 3-Phosphoglycerate <=> ADP + 1,3-Bisphospho-D-glycerate  (cytosol_0)
   Genes: kb|g.2177.peg.1779

13. Ethanol:NAD+ oxidoreductase (rxn00543_c0), EC 1.1.1.1, 1.1.1.71
   NAD + Ethanol <=> NADH + H+ + Acetaldehyde  (cytosol_0)
   Genes: (kb|g.2177.peg.1931) or (kb|g.2177.peg.2824)

14. Salicin 6-phosphate glucohydrolase (rxn03482_c0), EC 3.2.1.86
   H2O + Salicin-6P => beta-D-Glucose 6-phosphate + Saligenin  (cytosol_0)
   Genes: (kb|g.2177.peg.3416) or (kb|g.2177.peg.501) or (kb|g.2177.peg.3499) or (kb|g.2177.peg.3054) or (kb|g.2177.peg.2627) or (kb|g.2177.peg.1943) or (kb|g.2177.peg.2394) or (kb|g.2177.peg.415) or (kb|g.2177.peg.654) or (kb|g.2177.peg.3383) or (kb|g.2177.peg.1829) or (kb|g.2177.peg.2512) or (kb|g.2177.peg.2562) or (kb|g.2177.peg.1697) or (kb|g.2177.peg.1669) or (kb|g.2177.peg.1123) or (kb|g.2177.peg.2696)

15. 2-Phospho-D-glycerate 2,3-phosphomutase (rxn01106_c0), EC 5.4.2.1, 5.4.2.11, 5.4.2.12
   2-Phospho-D-glycerate <=> 3-Phosphoglycerate  (cytosol_0)
   Genes: kb|g.2177.peg.3170

16. D-Glyceraldehyde-3-phosphate ketol-isomerase (rxn00747_c0), EC 5.3.1.1
   Glyceraldehyde3-phosphate <=> Glycerone-phosphate  (cytosol_0)
   Genes: kb|g.2177.peg.1648

Genes: kb|g.2177.peg.1758, kb|g.2177.peg.3416, kb|g.2177.peg.501, kb|g.2177.peg.3499, kb|g.2177.peg.3054, kb|g.2177.peg.2627, kb|g.2177.peg.1943, kb|g.2177.peg.2394, kb|g.2177.peg.415, kb|g.2177.peg.654, kb|g.2177.peg.3383, kb|g.2177.peg.1829, kb|g.2177.peg.2512, kb|g.2177.peg.2562, kb|g.2177.peg.1697, kb|g.2177.peg.1669, kb|g.2177.peg.1123, kb|g.2177.peg.2696, kb|g.2177.peg.1970, kb|g.2177.peg.1602, kb|g.2177.peg.410, kb|g.2177.peg.2453, kb|g.2177.peg.2001, kb|g.2177.peg.1625, kb|g.2177.peg.821, kb|g.2177.peg.939, kb|g.2177.peg.1931, kb|g.2177.peg.2824, kb|g.2177.peg.3170, kb|g.2177.peg.91, kb|g.2177.peg.1779, kb|g.2177.peg.1648